One subsystem of Path2Models BMID000000140620, a genome-scale metabolic model of Komagataella pastoris (strain GS115 / ATCC 20864): 2 reactions and 3 genes.
The model assigns no subsystems; reactions are grouped by the KEGG pathway of their KEGG reaction, so a group may be only a fragment of its pathway. Arrows are two-way because the pipeline did not curate directions.

- H(+) + 2 pyruvate ⇌ CO(2) + 2-acetyllactate in the intracellular. pyruvate:pyruvate acetaldehydetransferase (decarboxylating) (EC 2.2.1.6, 4.1.3.18), encoded by PAS_chr2_1_0864 or PAS_chr4_0228.
- NADH(2-) + CO(2) + 2-oxobutanoate ⇌ D-erythro-3-methylmalate(2-) + NAD(+) in the intracellular. (2R,3S)-3-methylmalate:NAD+ oxidoreductase (EC 1.1.1.85, 1.1.1.n5), encoded by PAS_chr3_0039.

Subsystem: C5-Branched dibasic acid metabolism